Reactions with no subsystem in an organism or community that the file does not name (part 5 of 106)
Subsystem of modelKMX_Humantransferin (edkerk/pcSecYeastSpecies), a genome-scale metabolic model of an organism or community that the file does not name. It holds 17128 reactions and 738 genes.

883. Xylitol:NADP+ oxidoreductase
   H+ + NADPH + D-xylose => NADP(+) + xylitol  (cytoplasm)
   Genes: KLMA_10683

884. 2-Oxopropanal:NADP+ oxidoreductase
   H2O + NADP(+) + methylglyoxal => 2 H+ + pyruvate + NADPH  (cytoplasm)
   Genes: KLMA_60481

885. pyruvate:thiamin diphosphate acetaldehydetransferase (decarboxylating)
   pyruvate + TDP => 2-(alpha-hydroxyethyl)thiamine diphosphate + CO2 + H+  (cytoplasm)
   Genes: KLMA_30148

886. pyruvate:thiamin diphosphate acetaldehydetransferase (decarboxylating)
   pyruvate + TDP => 2-(alpha-hydroxyethyl)thiamine diphosphate + CO2 + H+  (cytoplasm)
   Genes: KLMA_60075

887. Pyruvate:carbon-dioxide ligase (ADP-forming)
   pyruvate + ATP + bicarbonate => H+ + ADP + oxaloacetate + phosphate  (cytoplasm)
   Genes: KLMA_10253

888. (S)-malate:NAD+ oxidoreductase
   H+ + oxaloacetate + NADH => NAD + (S)-malate  (cytoplasm)
   Genes: KLMA_60167

889. (S)-malate:NAD+ oxidoreductase
   NAD + (S)-malate => H+ + oxaloacetate + NADH  (cytoplasm)
   Genes: KLMA_40391

890. (S)-malate:NAD+ oxidoreductase
   H+ + oxaloacetate + NADH => NAD + (S)-malate  (cytoplasm)
   Genes: KLMA_40391

891. (S)-malate:NAD+ oxidoreductase
   NAD + (S)-malate => H+ + oxaloacetate + NADH  (cytoplasm)
   Genes: KLMA_40055

892. (S)-malate:NAD+ oxidoreductase
   H+ + oxaloacetate + NADH => NAD + (S)-malate  (cytoplasm)
   Genes: KLMA_40055

893. oxaloacetate carboxy-lyase (pyruvate-forming)
   H+ + oxaloacetate => CO2 + pyruvate  (cytoplasm)
   Genes: KLMA_60335

894. L-Alanine:glyoxylate aminotransferase
   pyruvate + L-glycine => glyoxylate + L-alanine  (cytoplasm)
   Genes: KLMA_20304

895. L-Alanine:glyoxylate aminotransferase
   glyoxylate + L-alanine => pyruvate + L-glycine  (cytoplasm)
   Genes: KLMA_20304

896. glycine synthase;
   NAD + L-glycine + THF => CO2 + 2 H+ + NADH + ammonium + 5,10-methylenetetrahydrofolate  (cytoplasm)
   Genes: KLMA_50231

897. 5,10-Methylenetetrahydrofolate:dUMP C-methyltransferase
   2 H+ + 5,10-methylenetetrahydrofolate + dUMP => dTMP + dihydrofolic acid  (cytoplasm)
   Genes: KLMA_10414

898. 5,6,7,8-tetrahydrofolate:NAD+ oxidoreductase
   3 H+ + NADH + dihydrofolic acid => NAD + THF  (cytoplasm)
   Genes: KLMA_20779

899. glycine synthase;
   NAD + L-glycine + THF => CO2 + 2 H+ + NADH + ammonium + 5,10-methylenetetrahydrofolate  (cytoplasm)
   Genes: KLMA_50333

900. 5,10-Methylenetetrahydrofolate:glycine hydroxymethyltransferase
   2 H+ + H2O + 5,10-methylenetetrahydrofolate + L-glycine => THF + L-serine  (cytoplasm)
   Genes: KLMA_50050

901. Palmitoyl-CoA:L-serine C-palmitoyltransferase (decarboxylating)
   palmitoyl-CoA + L-serine => CO2 + CoA + 3-ketosphinganine  (cytoplasm)
   Genes: KLMA_10498

902. Sphinganine:NADP+ 3-oxidoreductase
   H+ + NADPH + 3-ketosphinganine => NADP(+) + sphinganine  (cytoplasm)
   Genes: KLMA_50073

903. H+[c]+NADPH[c]+oxygen[c]+trimethylamine[c]<=>H2O[c]+NADP(+)[c]+trimethylamine N-oxide[c]
   H2O + NADP(+) + trimethylamine N-oxide => H+ + NADPH + oxygen + trimethylamine  (cytoplasm)
   Genes: KLMA_10464

904. H+[c]+NADPH[c]+oxygen[c]+trimethylamine[c]<=>H2O[c]+NADP(+)[c]+trimethylamine N-oxide[c]
   H+ + NADPH + oxygen + trimethylamine => H2O + NADP(+) + trimethylamine N-oxide  (cytoplasm)
   Genes: KLMA_10464

905. H+[c]+NADPH[c]+oxygen[c]+trimethylamine[c]<=>H2O[c]+NADP(+)[c]+trimethylamine N-oxide[c]
   H2O + NADP(+) + trimethylamine N-oxide => H+ + NADPH + oxygen + trimethylamine  (cytoplasm)
   Genes: KLMA_20781

906. H+[c]+NADPH[c]+oxygen[c]+trimethylamine[c]<=>H2O[c]+NADP(+)[c]+trimethylamine N-oxide[c]
   H+ + NADPH + oxygen + trimethylamine => H2O + NADP(+) + trimethylamine N-oxide  (cytoplasm)
   Genes: KLMA_20781

907. H+[c]+NADPH[c]+oxygen[c]+trimethylamine[c]<=>H2O[c]+NADP(+)[c]+trimethylamine N-oxide[c]
   H2O + NADP(+) + trimethylamine N-oxide => H+ + NADPH + oxygen + trimethylamine  (cytoplasm)
   Genes: KLMA_30019

908. H+[c]+NADPH[c]+oxygen[c]+trimethylamine[c]<=>H2O[c]+NADP(+)[c]+trimethylamine N-oxide[c]
   H+ + NADPH + oxygen + trimethylamine => H2O + NADP(+) + trimethylamine N-oxide  (cytoplasm)
   Genes: KLMA_30019

909. H+[c]+NADPH[c]+oxygen[c]+trimethylamine[c]<=>H2O[c]+NADP(+)[c]+trimethylamine N-oxide[c]
   H2O + NADP(+) + trimethylamine N-oxide => H+ + NADPH + oxygen + trimethylamine  (cytoplasm)
   Genes: KLMA_40153

910. H+[c]+NADPH[c]+oxygen[c]+trimethylamine[c]<=>H2O[c]+NADP(+)[c]+trimethylamine N-oxide[c]
   H+ + NADPH + oxygen + trimethylamine => H2O + NADP(+) + trimethylamine N-oxide  (cytoplasm)
   Genes: KLMA_40153

911. Butyryl-[acyl-carrier protein]:malonyl-CoA C-acyltransferase(decarboxylating, oxoacyl- and enoyl-reducing and thioester-hydrolysing)
   NADP(+) + butyryl-[acp] => H+ + NADPH + but-2-enoyl-[acp]  (cytoplasm)
   Genes: KLMA_60271

912. (3R)-3-Hydroxybutanoyl-[acyl-carrier-protein] hydro-lyase
   H2O + but-2-enoyl-[acp] => (3R)-3-hydroxybutanoyl-[acp]  (cytoplasm)
   Genes: KLMA_40526

913. (3R)-3-Hydroxybutanoyl-[acyl-carrier-protein] hydro-lyase
   (3R)-3-hydroxybutanoyl-[acp] => H2O + but-2-enoyl-[acp]  (cytoplasm)
   Genes: KLMA_40526

914. Butyryl-[acyl-carrier protein]:malonyl-CoA C-acyltransferase(decarboxylating, oxoacyl- and enoyl-reducing)
   H+ + NADH + but-2-enoyl-[acp] => NAD + butyryl-[acp]  (cytoplasm)
   Genes: KLMA_40526

915. Butyryl-[acyl-carrier protein]:malonyl-CoA C-acyltransferase(decarboxylating, oxoacyl- and enoyl-reducing)
   NAD + butyryl-[acp] => H+ + NADH + but-2-enoyl-[acp]  (cytoplasm)
   Genes: KLMA_40526

916. Butyryl-[acyl-carrier protein]:malonyl-CoA C-acyltransferase(decarboxylating, oxoacyl- and enoyl-reducing)
   H+ + NADH + but-2-enoyl-[acp] => NAD + butyryl-[acp]  (cytoplasm)
   Genes: KLMA_70219

917. Butyryl-[acyl-carrier protein]:malonyl-CoA C-acyltransferase(decarboxylating, oxoacyl- and enoyl-reducing)
   NAD + butyryl-[acp] => H+ + NADH + but-2-enoyl-[acp]  (cytoplasm)
   Genes: KLMA_70219

918. Butyryl-[acyl-carrier protein]:malonyl-CoA C-acyltransferase(decarboxylating, oxoacyl- and enoyl-reducing and thioester-hydrolysing)
   H+ + NADPH + but-2-enoyl-[acp] => NADP(+) + butyryl-[acp]  (cytoplasm)
   Genes: KLMA_60271

919. (3R)-3-Hydroxybutanoyl-[acyl-carrier protein]:NADP+ oxidoreductase
   NADP(+) + (3R)-3-hydroxybutanoyl-[acp] => H+ + NADPH + acetoacetyl-[acp]  (cytoplasm)
   Genes: KLMA_70219

920. (3R)-3-Hydroxybutanoyl-[acyl-carrier protein]:NADP+ oxidoreductase
   H+ + NADPH + acetoacetyl-[acp] => NADP(+) + (3R)-3-hydroxybutanoyl-[acp]  (cytoplasm)
   Genes: KLMA_70219

921. (3R)-3-Hydroxydecanoyl-[acyl-carrier-protein]:NADP+ oxidoreductase
   NADP(+) + (3R)-3-hydroxydecanoyl-[acp] => H+ + NADPH + 3-oxodecanoyl-[acp]  (cytoplasm)
   Genes: KLMA_40526

922. (3R)-3-Hydroxydecanoyl-[acyl-carrier-protein]:NADP+ oxidoreductase
   H+ + NADPH + 3-oxodecanoyl-[acp] => NADP(+) + (3R)-3-hydroxydecanoyl-[acp]  (cytoplasm)
   Genes: KLMA_40526

923. (3R)-3-Hydroxydecanoyl-[acyl-carrier-protein]:NADP+ oxidoreductase
   NADP(+) + (3R)-3-hydroxydecanoyl-[acp] => H+ + NADPH + 3-oxodecanoyl-[acp]  (cytoplasm)
   Genes: KLMA_70219

924. (3R)-3-Hydroxydecanoyl-[acyl-carrier-protein]:NADP+ oxidoreductase
   H+ + NADPH + 3-oxodecanoyl-[acp] => NADP(+) + (3R)-3-hydroxydecanoyl-[acp]  (cytoplasm)
   Genes: KLMA_70219

925. (3R)-3-Hydroxyoctanoyl-[acyl-carrier-protein]:NADP+ oxidoreductase
   NADP(+) + (3R)-3-hydroxyoctanoyl-[acp] => H+ + NADPH + 3-oxooctanoyl-[acp]  (cytoplasm)
   Genes: KLMA_40526

926. (3R)-3-Hydroxyoctanoyl-[acyl-carrier-protein]:NADP+ oxidoreductase
   H+ + NADPH + 3-oxooctanoyl-[acp] => NADP(+) + (3R)-3-hydroxyoctanoyl-[acp]  (cytoplasm)
   Genes: KLMA_40526

927. (3R)-3-Hydroxyoctanoyl-[acyl-carrier-protein]:NADP+ oxidoreductase
   NADP(+) + (3R)-3-hydroxyoctanoyl-[acp] => H+ + NADPH + 3-oxooctanoyl-[acp]  (cytoplasm)
   Genes: KLMA_70219

928. (3R)-3-Hydroxyoctanoyl-[acyl-carrier-protein]:NADP+ oxidoreductase
   H+ + NADPH + 3-oxooctanoyl-[acp] => NADP(+) + (3R)-3-hydroxyoctanoyl-[acp]  (cytoplasm)
   Genes: KLMA_70219

929. (3R)-3-Hydroxypalmitoyl-[acyl-carrier-protein]:NADP+ oxidoreductase
   NADP(+) + (3R)-3-hydroxypalmitoyl-[acp] => H+ + NADPH + 3-oxohexadecanoyl-[acp]  (cytoplasm)
   Genes: KLMA_40526

930. (3R)-3-Hydroxypalmitoyl-[acyl-carrier-protein]:NADP+ oxidoreductase
   H+ + NADPH + 3-oxohexadecanoyl-[acp] => NADP(+) + (3R)-3-hydroxypalmitoyl-[acp]  (cytoplasm)
   Genes: KLMA_40526

931. (3R)-3-Hydroxypalmitoyl-[acyl-carrier-protein]:NADP+ oxidoreductase
   NADP(+) + (3R)-3-hydroxypalmitoyl-[acp] => H+ + NADPH + 3-oxohexadecanoyl-[acp]  (cytoplasm)
   Genes: KLMA_70219

932. (3R)-3-Hydroxypalmitoyl-[acyl-carrier-protein]:NADP+ oxidoreductase
   H+ + NADPH + 3-oxohexadecanoyl-[acp] => NADP(+) + (3R)-3-hydroxypalmitoyl-[acp]  (cytoplasm)
   Genes: KLMA_70219

933. (3R)-3-Hydroxytetradecanoyl-[acyl-carrier-protein]:NADP+ oxidoreductase
   NADP(+) + (3R)-3-hydroxytetradecanoyl-[acp] => H+ + NADPH + 3-oxotetradecanoyl-[acp]  (cytoplasm)
   Genes: KLMA_40526

934. (3R)-3-Hydroxytetradecanoyl-[acyl-carrier-protein]:NADP+ oxidoreductase
   H+ + NADPH + 3-oxotetradecanoyl-[acp] => NADP(+) + (3R)-3-hydroxytetradecanoyl-[acp]  (cytoplasm)
   Genes: KLMA_40526

935. (3R)-3-Hydroxytetradecanoyl-[acyl-carrier-protein]:NADP+ oxidoreductase
   NADP(+) + (3R)-3-hydroxytetradecanoyl-[acp] => H+ + NADPH + 3-oxotetradecanoyl-[acp]  (cytoplasm)
   Genes: KLMA_70219

936. (3R)-3-Hydroxytetradecanoyl-[acyl-carrier-protein]:NADP+ oxidoreductase
   H+ + NADPH + 3-oxotetradecanoyl-[acp] => NADP(+) + (3R)-3-hydroxytetradecanoyl-[acp]  (cytoplasm)
   Genes: KLMA_70219

937. Dodecanoyl-[acyl-carrier protein]: malonyl-CoA C-acyltransferase(decarboxylating, oxoacyl- and enoyl-reducing and thioester-hydrolysing)
   NADP(+) + dodecanoyl-[acp] => H+ + NADPH + trans-dodec-2-enoyl-[acp]  (cytoplasm)
   Genes: KLMA_60271

938. Dodecanoyl-[acyl-carrier protein]:malonyl-CoA C-acyltransferase(decarboxylating, oxoacyl- and enoyl-reducing)
   H+ + NADH + trans-dodec-2-enoyl-[acp] => NAD + dodecanoyl-[acp]  (cytoplasm)
   Genes: KLMA_40526

939. Dodecanoyl-[acyl-carrier-protein] hydrolase
   H2O + dodecanoyl-[acp] => H+ + ACP1 + laurate  (cytoplasm)
   Genes: KLMA_40526

940. fatty acid pseudoreaction
   0.27 palmitate + 0.24 oleate + 0.06 laurate + 0.02 decanoate + 0.1 myristate + 0.17 palmitoleate + 0.05 stearate + 0.09 linoleate => fatty acid  (cytoplasm)

941. Phosphatidylcholine 2-acylhydrolase
   fatty acid + 1-acylglycerophosphocholine => H2O + phosphatidylcholine  (cytoplasm)
   Genes: KLMA_10402

942. Phosphatidylcholine 2-acylhydrolase
   H2O + phosphatidylcholine => fatty acid + 1-acylglycerophosphocholine  (cytoplasm)
   Genes: KLMA_10402

943. acyl-CoA synthesis
   ATP + CoA + fatty acid => H+ + AMP + diphosphate + acyl-CoA  (cytoplasm)
   Genes: KLMA_30088

944. Acyl-CoA:cholesterol O-acyltransferase
   acyl-CoA + cholesterol => CoA + cholesterol ester  (cytoplasm)
   Genes: KLMA_30485

945. cholesterol ester acylhydrolase
   H2O + cholesterol ester => cholesterol + fatty acid  (cytoplasm)
   Genes: KLMA_30221

946. acyl-CoA synthesis
   ATP + CoA + fatty acid => H+ + AMP + diphosphate + acyl-CoA  (cytoplasm)
   Genes: KLMA_70312

947. Acyl-CoA:cholesterol O-acyltransferase
   acyl-CoA + ergosterol => CoA + ergosterol ester  (cytoplasm)
   Genes: KLMA_30485

948. lipid pseudoreaction
   0.05459 1-phosphatidyl-1D-myo-inositol + 0.0071 fatty acid + 0.028 ergosterol ester + 1.9461 ergosterol + 0.02693 triglyceride + 0.09931 phosphatidate + 0.09931 phosphatidylcholine + 0.02403 phosphatidylethanolamine + 0.01345 phosphatidyl-L-serine => lipid  (cytoplasm)

949. acyl-CoA:sn-glycerol-3-phosphate 1-O-acyltransferase
   acyl-CoA + glycerol 3-phosphate => CoA + 1-acyl-sn-glycerol 3-phosphate  (cytoplasm)
   Genes: KLMA_30247

950. acyl-CoA:1-acyl-sn-glycerol-3-phosphate 2-O-acyltransferase
   acyl-CoA + 1-acyl-sn-glycerol 3-phosphate => CoA + phosphatidate  (cytoplasm)
   Genes: KLMA_40179

951. 1,2-Diacyl-sn-glycerol 3-phosphate phosphohydrolase
   H2O + phosphatidate => phosphate + 1,2-diacyl-sn-glycerol  (cytoplasm)
   Genes: KLMA_30412

952. 1-Phosphatidyl-1D-myo-inositol-4,5-bisphosphate inositoltrisphosphohydrolase
   H+ + 1,2-diacyl-sn-glycerol + 1D-myo-inositol 1,4,5-trisphosphate => H2O + 1-phosphatidyl-D-myo-inositol 4,5-bisphosphate  (cytoplasm)
   Genes: KLMA_80017

953. 1-Phosphatidyl-1D-myo-inositol-4,5-bisphosphate inositoltrisphosphohydrolase
   H2O + 1-phosphatidyl-D-myo-inositol 4,5-bisphosphate => H+ + 1,2-diacyl-sn-glycerol + 1D-myo-inositol 1,4,5-trisphosphate  (cytoplasm)
   Genes: KLMA_80017

954. 1-Phosphatidyl-1D-myo-inositol-4,5-bisphosphate inositoltrisphosphohydrolase
   H+ + 1,2-diacyl-sn-glycerol + 1D-myo-inositol 1,4,5-trisphosphate => H2O + 1-phosphatidyl-D-myo-inositol 4,5-bisphosphate  (cytoplasm)
   Genes: KLMA_80018

955. 1-Phosphatidyl-1D-myo-inositol-4,5-bisphosphate inositoltrisphosphohydrolase
   H2O + 1-phosphatidyl-D-myo-inositol 4,5-bisphosphate => H+ + 1,2-diacyl-sn-glycerol + 1D-myo-inositol 1,4,5-trisphosphate  (cytoplasm)
   Genes: KLMA_80018

956. ATP:1D-myo-inositol-1,4,5-trisphosphate 6-phosphotransferase
   ATP + 1D-myo-inositol 1,4,5-trisphosphate => H+ + ADP + 1D-myo-inositol 1,4,5,6-tetrakisphosphate  (cytoplasm)
   Genes: KLMA_50536

957. ATP:1D-myo-inositol-1,4,5-trisphosphate 6-phosphotransferase
   H+ + ADP + 1D-myo-inositol 1,4,5,6-tetrakisphosphate => ATP + 1D-myo-inositol 1,4,5-trisphosphate  (cytoplasm)
   Genes: KLMA_50536

958. 1D-myo-inositol 1,4,5-trisphosphate[c]+2 ATP[c] => 2 ADP[c]+myo-inositol 1,3,4,5,6-pentakisphosphate[c]
   2 ATP + 1D-myo-inositol 1,4,5-trisphosphate => 2 H+ + 2 ADP + myo-inositol 1,3,4,5,6-pentakisphosphate  (cytoplasm)
   Genes: KLMA_50536

959. ATP:1D-myo-inositol-1,4,5-trisphosphate 6-phosphotransferase
   H+ + ADP + myo-inositol 1,3,4,5,6-pentakisphosphate => ATP + 1D-myo-inositol 1,4,5,6-tetrakisphosphate  (cytoplasm)
   Genes: KLMA_50536

960. ATP:1D-myo-inositol-1,4,5-trisphosphate 6-phosphotransferase
   ATP + 1D-myo-inositol 1,4,5,6-tetrakisphosphate => H+ + ADP + myo-inositol 1,3,4,5,6-pentakisphosphate  (cytoplasm)
   Genes: KLMA_50536

961. Phospholipid:1,2-diacyl-sn-glycerol O-acyltransferase
   1,2-diacyl-sn-glycerol + phospholipid => lysophospholipid + triglyceride  (cytoplasm)
   Genes: KLMA_60455

962. Triacylglycerol acylhydrolase
   H2O + triglyceride => 1,2-diacyl-sn-glycerol + fatty acid  (cytoplasm)
   Genes: KLMA_30505

963. acyl-CoA:1,2-diacyl-sn-glycerol O-acyltransferase
   1,2-diacyl-sn-glycerol + acyl-CoA => CoA + triglyceride  (cytoplasm)
   Genes: KLMA_20208

964. Triacylglycerol acylhydrolase
   H2O + triglyceride => 1,2-diacyl-sn-glycerol + fatty acid  (cytoplasm)
   Genes: KLMA_60413

965. 1,2-diacyl-sn-glycerol acylhydrolase
   H2O + 1,2-diacyl-sn-glycerol => fatty acid + 1-acylglycerol  (cytoplasm)
   Genes: KLMA_30505

966. 1-acylglycerol acylhydrolase
   H2O + 1-acylglycerol => fatty acid + glycerol  (cytoplasm)
   Genes: KLMA_50217

967. Glycerol:NAD+ oxidoreductase
   NAD + glycerol => H+ + NADH + D-glyceraldehyde  (cytoplasm)
   Genes: KLMA_30577

968. D-Fructose 1-phosphate D-glyceraldehyde-3-phosphate-lyase
   2 H+ + dihydroxyacetone phosphate + D-glyceraldehyde => D-fructose 1-phosphate  (cytoplasm)
   Genes: KLMA_40388

969. D-Fructose 1-phosphate D-glyceraldehyde-3-phosphate-lyase
   D-fructose 1-phosphate => 2 H+ + dihydroxyacetone phosphate + D-glyceraldehyde  (cytoplasm)
   Genes: KLMA_40388

970. Glycerol:NAD+ oxidoreductase
   H+ + NADH + D-glyceraldehyde => NAD + glycerol  (cytoplasm)
   Genes: KLMA_30577

971. Glycerol:NAD+ oxidoreductase
   NAD + glycerol => H+ + NADH + D-glyceraldehyde  (cytoplasm)
   Genes: KLMA_10683

972. Glycerol:NAD+ oxidoreductase
   H+ + NADH + D-glyceraldehyde => NAD + glycerol  (cytoplasm)
   Genes: KLMA_10683

973. Glycerol:NAD+ oxidoreductase
   NAD + glycerol => H+ + NADH + D-glyceraldehyde  (cytoplasm)
   Genes: KLMA_20619

974. Glycerol:NAD+ oxidoreductase
   H+ + NADH + D-glyceraldehyde => NAD + glycerol  (cytoplasm)
   Genes: KLMA_20619

975. Glycerol:NAD+ oxidoreductase
   NAD + glycerol => H+ + NADH + D-glyceraldehyde  (cytoplasm)
   Genes: KLMA_30016

976. Glycerol:NAD+ oxidoreductase
   H+ + NADH + D-glyceraldehyde => NAD + glycerol  (cytoplasm)
   Genes: KLMA_30016

977. ATP:glycerol 3-phosphotransferase
   ATP + glycerol => H+ + ADP + glycerol 3-phosphate  (cytoplasm)
   Genes: KLMA_80412

978. sn-glycerol-3-phosphate phosphohydrolase
   H2O + glycerol 3-phosphate => phosphate + glycerol  (cytoplasm)
   Genes: KLMA_70183

979. glycerol:NAD+ 2-oxidoreductase
   NAD + glycerol => H+ + NADH + glycerone  (cytoplasm)
   Genes: KLMA_20619

980. ATP:glycerone phosphotransferase
   ATP + glycerone => H+ + ADP + dihydroxyacetone phosphate  (cytoplasm)
   Genes: KLMA_50161

981. L-Fuculose-1-phosphate lactaldehyde-lyase
   dihydroxyacetone phosphate + (S)-lactaldehyde => L-fuculose 1-phosphate  (cytoplasm)
   Genes: KLMA_30086

982. L-Fuculose-1-phosphate lactaldehyde-lyase
   L-fuculose 1-phosphate => dihydroxyacetone phosphate + (S)-lactaldehyde  (cytoplasm)
   Genes: KLMA_30086

983. D-fructose-1,6-bisphosphate D-glyceraldehyde-3-phosphate-lyase (glycerone-phosphate-forming)
   4 H+ + D-glyceraldehyde 3-phosphate + dihydroxyacetone phosphate => D-fructose 1,6-bisphosphate  (cytoplasm)
   Genes: KLMA_40388

984. D-Fructose-1,6-bisphosphate 1-phosphohydrolase
   H2O + D-fructose 1,6-bisphosphate => 4 H+ + phosphate + D-fructose 6-phosphate  (cytoplasm)
   Genes: KLMA_60452

985. L-glutamine:D-fructose-6-phosphate isomerase (deaminating);
   H+ + D-fructose 6-phosphate + L-glutamine => alpha-D-glucosamine 6-phosphate + L-glutamate  (cytoplasm)
   Genes: KLMA_20155

986. ATP:L-glutamate 5-phosphotransferase
   ATP + L-glutamate => ADP + L-gamma-glutamyl phosphate  (cytoplasm)
   Genes: KLMA_30435

987. L-glutamate-5-semialdehyde:NADP+ 5-oxidoreductase (phosphorylating)
   H+ + NADPH + L-gamma-glutamyl phosphate => NADP(+) + phosphate + L-glutamic 5-semialdehyde  (cytoplasm)
   Genes: KLMA_50117

988. L-glutamic 5-semialdehyde[c]<=>(S)-1-pyrroline-5-carboxylate[c]+H2O[c]
   L-glutamic 5-semialdehyde <=> H+ + H2O + (S)-1-pyrroline-5-carboxylate  (cytoplasm)

989. L-Proline:NADP+ 5-oxidoreductase
   2 H+ + NADPH + (S)-1-pyrroline-5-carboxylate => NADP(+) + L-proline  (cytoplasm)
   Genes: KLMA_60434

990. L-proline:(acceptor) oxidoreductase
   L-proline + quinone => 3 H+ + (S)-1-pyrroline-5-carboxylate + hydroquinone  (cytoplasm)
   Genes: KLMA_50513

991. L-Proline:NADP+ 5-oxidoreductase
   NADP(+) + L-proline => 2 H+ + NADPH + (S)-1-pyrroline-5-carboxylate  (cytoplasm)
   Genes: KLMA_60434

992. L-proline:tRNA(Pro) ligase (AMP-forming)
   ATP + L-proline + tRNA(Pro), cytoplasmic => H+ + AMP + diphosphate + Pro-tRNA(Pro)  (cytoplasm)
   Genes: KLMA_80336

993. r_KLMA_10005_peptide_translation
   1111 ATP + 2222 H2O + 1111 GTP + 50 Val-tRNA(Val) + 41 Ile-tRNA(Ile) + 60 Leu-tRNA(Leu) + 11 Trp-tRNA(Trp) + 20 Met-tRNA(Met) + 10 Cys-tRNA(Cys) + 10 His-tRNA(His) + 19 Tyr-tRNA(Tyr) + 47 Ala-tRNA(Ala) + 18 Asn-tRNA(Asn) + 9 Gln-tRNA(Gln) + 33 Gly-tRNA(Gly) + 21 Lys-tRNA(Lys) + 32 Phe-tRNA(Phe) + 17 Pro-tRNA(Pro) + 72 Ser-tRNA(Ser) + 32 Thr-tRNA(Thr) + 14 Asp-tRNA(Asp) + 19 s_0428 + 20 s_0748 => 2222 H+ + 1111 ADP + 2222 phosphate + 1111 GDP + 50 tRNA(Val), cytoplasmic + 41 tRNA(Ile), cytoplasmic + 60 tRNA(Leu), cytoplasmic + 11 tRNA(Trp), cytoplasmic + 20 tRNA(Met), cytoplasmic + 10 tRNA(Cys), cytoplasmic + 10 tRNA(His), cytoplasmic + 19 tRNA(Tyr), cytoplasmic + 47 tRNA(Ala), cytoplasmic + 18 tRNA(Asn), cytoplasmic + 9 tRNA(Gln), cytoplasmic + 33 tRNA(Gly), cytoplasmic + 21 tRNA(Lys), cytoplasmic + 32 tRNA(Phe), cytoplasmic + 17 tRNA(Pro), cytoplasmic + 72 tRNA(Ser), cytoplasmic + 32 tRNA(Thr), cytoplasmic + 14 tRNA(Asp), cytoplasmic + KLMA 10005 peptide + 19 s_1583 + 20 s_1591  (cytoplasm)

994. KLMA_10005 signal peptide recognition
   KLMA 10005 peptide => KLMA 10005 translocate 1  (cytoplasm)

995. KLMA_10005 signal peptide recognition
   KLMA 10005 translocate 1 => KLMA 10005 translocate 2  (cytoplasm)

996. Biding of KLMA_10005-SRPC-SRC to the translocator SEC61C SRCPC and SRC dissociation
   2 H2O + 2 GTP + KLMA 10005 translocate 2 => H+ + 2 phosphate + 2 GDP + KLMA 10005 translocate 3  (cytoplasm)

997. Biding of KLMA_10005-SRPC-SRC to the translocator SEC61C alternative SRCPC and SRC dissociation
   2 H2O + 2 GTP + KLMA 10005 translocate 2 => H+ + 2 phosphate + 2 GDP + KLMA 10005 translocate 3  (cytoplasm)

998. L-Alanine:tRNA(Ala) ligase (AMP-forming)
   ATP + L-alanine + tRNA(Ala), cytoplasmic => H+ + AMP + diphosphate + Ala-tRNA(Ala)  (cytoplasm)
   Genes: KLMA_50104

999. r_KLMA_10006_peptide_translation
   459 ATP + 918 H2O + 459 GTP + 15 Val-tRNA(Val) + 17 Ile-tRNA(Ile) + 26 Leu-tRNA(Leu) + 2 Trp-tRNA(Trp) + 6 Met-tRNA(Met) + 4 Cys-tRNA(Cys) + 6 His-tRNA(His) + 4 Tyr-tRNA(Tyr) + 9 Ala-tRNA(Ala) + 8 Asn-tRNA(Asn) + 5 Gln-tRNA(Gln) + 18 Gly-tRNA(Gly) + 16 Lys-tRNA(Lys) + 11 Phe-tRNA(Phe) + 11 Pro-tRNA(Pro) + 12 Ser-tRNA(Ser) + 22 Thr-tRNA(Thr) + 16 Asp-tRNA(Asp) + 7 s_0428 + 14 s_0748 => 918 H+ + 459 ADP + 918 phosphate + 459 GDP + 15 tRNA(Val), cytoplasmic + 17 tRNA(Ile), cytoplasmic + 26 tRNA(Leu), cytoplasmic + 2 tRNA(Trp), cytoplasmic + 6 tRNA(Met), cytoplasmic + 4 tRNA(Cys), cytoplasmic + 6 tRNA(His), cytoplasmic + 4 tRNA(Tyr), cytoplasmic + 9 tRNA(Ala), cytoplasmic + 8 tRNA(Asn), cytoplasmic + 5 tRNA(Gln), cytoplasmic + 18 tRNA(Gly), cytoplasmic + 16 tRNA(Lys), cytoplasmic + 11 tRNA(Phe), cytoplasmic + 11 tRNA(Pro), cytoplasmic + 12 tRNA(Ser), cytoplasmic + 22 tRNA(Thr), cytoplasmic + 16 tRNA(Asp), cytoplasmic + KLMA 10006 peptide + 7 s_1583 + 14 s_1591  (cytoplasm)

1000. KLMA_10006 folding into c
   KLMA 10006 peptide => KLMA 10006 folding  (cytoplasm)

1001. r_0980_1_fwd_complex_formation
   KLMA 10006 folding => r 0980 1 fwd complex  (cytoplasm)

1002. r_0980_1_rvs_complex_formation
   KLMA 10006 folding => r 0980 1 rvs complex  (cytoplasm)

1003. KLMA_10006 Misfolding
   KLMA 10006 folding => KLMA 10006 misfolding  (cytoplasm)

1004. KLMA_10006 Misfolding
   KLMA 10006 misfolding => KLMA 10006 subunit  (cytoplasm)

1005. r_KLMA_10006_subunit_degradation
   296 ATP + 296 H2O + KLMA 10006 subunit => 296 H+ + 296 ADP + 296 phosphate + 18 L-glycine + 12 L-serine + 14 L-glutamate + 5 L-glutamine + 16 L-aspartate + 9 L-alanine + 8 L-asparagine + 7 L-arginine + 22 L-threonine + 4 L-cysteine + 2 L-tryptophan + 6 L-methionine + 26 L-leucine + 15 L-valine + 17 L-isoleucine + 16 L-lysine + 11 L-proline + 6 L-histidine + 11 L-phenylalanine + 4 L-tyrosine  (cytoplasm)

1006. L-cysteine:[ThiI] sulfurtransferase
   L-alanine + [enzyme]-S-sulfanylcysteine => L-cysteine + [enzyme]-cysteine  (cytoplasm)
   Genes: KLMA_60222

1007. O-Succinyl-L-homoserine succinate-lyase (adding cysteine)
   L-cysteine + O-succinyl-L-homoserine => H+ + succinate + L-cystathionine  (cytoplasm)
   Genes: KLMA_40510

1008. L-cystathionine cysteine-lyase (deaminating; 2-oxobutanoate-forming)
   H2O + L-cystathionine => ammonium + 2-oxobutanoate + L-cysteine  (cytoplasm)
   Genes: KLMA_80406

1009. L-glutamate:L-cysteine gamma-ligase (ADP-forming)
   ATP + L-glutamate + L-cysteine => H+ + ADP + phosphate + L-gamma-glutamyl-L-cysteine  (cytoplasm)
   Genes: KLMA_30154

1010. gamma-L-glutamyl-L-cysteine:glycine ligase (ADP-forming)
   ATP + L-glycine + L-gamma-glutamyl-L-cysteine => H+ + ADP + phosphate + glutathione  (cytoplasm)
   Genes: KLMA_20370

1011. Glutathione: 15-HPETE oxidoreductase
   2 glutathione + 15(S)-HPETE => H2O + (15S)-15-hydroxy-5,8,11-cis-13-trans-eicosatetraenoate + glutathione disulfide  (cytoplasm)
   Genes: KLMA_10673

1012. glutathione:hydrogen-peroxide oxidoreductase
   2 H2O + glutathione disulfide => hydrogen peroxide + 2 glutathione  (cytoplasm)
   Genes: KLMA_10673

1013. Glutathione: 15-HPETE oxidoreductase
   2 glutathione + 15(S)-HPETE => H2O + (15S)-15-hydroxy-5,8,11-cis-13-trans-eicosatetraenoate + glutathione disulfide  (cytoplasm)
   Genes: KLMA_20407

1014. glutathione:hydrogen-peroxide oxidoreductase
   2 H2O + glutathione disulfide => hydrogen peroxide + 2 glutathione  (cytoplasm)
   Genes: KLMA_20407

1015. Glutathione: 5-HPETE oxidoreductase
   2 glutathione + 5(S)-HPETE => H2O + glutathione disulfide + 5(S)-HETE  (cytoplasm)
   Genes: KLMA_10673

1016. Glutathione: 5-HPETE oxidoreductase
   2 glutathione + 5(S)-HPETE => H2O + glutathione disulfide + 5(S)-HETE  (cytoplasm)
   Genes: KLMA_20407

1017. glutathione:hydrogen-peroxide oxidoreductase
   hydrogen peroxide + 2 glutathione => 2 H2O + glutathione disulfide  (cytoplasm)
   Genes: KLMA_10673

1018. glutathione:hydrogen-peroxide oxidoreductase
   hydrogen peroxide + 2 glutathione => 2 H2O + glutathione disulfide  (cytoplasm)
   Genes: KLMA_20407

1019. glutathione gamma-glutamylaminopeptidase
   H2O + glutathione => L-glutamate + L-cysteinylglycine  (cytoplasm)
   Genes: KLMA_10231

1020. L-cysteinylglycine dipeptidase
   H2O + L-cysteinylglycine => L-glycine + L-cysteine  (cytoplasm)
   Genes: KLMA_30403

1021. L-cysteine:[ThiI] sulfurtransferase
   L-cysteine + [enzyme]-cysteine => L-alanine + [enzyme]-S-sulfanylcysteine  (cytoplasm)
   Genes: KLMA_60222

1022. L-cysteine:[ThiI] sulfurtransferase
   L-alanine + [enzyme]-S-sulfanylcysteine => L-cysteine + [enzyme]-cysteine  (cytoplasm)
   Genes: KLMA_20484

1023. L-cysteine:[ThiI] sulfurtransferase
   L-cysteine + [enzyme]-cysteine => L-alanine + [enzyme]-S-sulfanylcysteine  (cytoplasm)
   Genes: KLMA_20484

1024. protein pseudoreaction
   0.46797 L-glycine + 0.7817 L-serine + 0.6066 L-glutamate + 0.37367 L-glutamine + 0.52347 L-aspartate + 0.51056 L-alanine + 0.48914 L-asparagine + 0.38652 L-arginine + 0.50265 L-threonine + 0.10753 L-cysteine + 0.09573 L-tryptophan + 0.18868 L-methionine + 0.84561 L-leucine + 0.53476 L-valine + 0.54866 L-isoleucine + 0.63641 L-lysine + 0.38997 L-proline + 0.19398 L-histidine + 0.38108 L-phenylalanine + 0.29886 L-tyrosine => protein  (cytoplasm)

1025. translate_dummyER
   46.797 L-glycine + 78.17 L-serine + 60.66 L-glutamate + 37.367 L-glutamine + 52.347 L-aspartate + 51.056 L-alanine + 48.914 L-asparagine + 38.652 L-arginine + 50.265 L-threonine + 10.753 L-cysteine + 9.573 L-tryptophan + 18.868 L-methionine + 84.561 L-leucine + 53.476 L-valine + 54.866 L-isoleucine + 63.641 L-lysine + 38.997 L-proline + 19.398 L-histidine + 38.108 L-phenylalanine + 29.886 L-tyrosine => dummyER_peptide  (cytoplasm)

1026. dummyER signal peptide recognition
   dummyER_peptide => dummyER translocate 1  (cytoplasm)

1027. dummyER signal peptide recognition
   dummyER translocate 1 => dummyER translocate 2  (cytoplasm)

1028. Biding of dummyER-SRPC-SRC to the translocator SEC61C SRCPC and SRC dissociation
   2 H2O + 2 GTP + dummyER translocate 2 => H+ + 2 phosphate + 2 GDP + dummyER translocate 3  (cytoplasm)

1029. Biding of dummyER-SRPC-SRC to the translocator SEC61C alternative SRCPC and SRC dissociation
   2 H2O + 2 GTP + dummyER translocate 2 => H+ + 2 phosphate + 2 GDP + dummyER translocate 3  (cytoplasm)

1030. translate_dummy
   46.797 L-glycine + 78.17 L-serine + 60.66 L-glutamate + 37.367 L-glutamine + 52.347 L-aspartate + 51.056 L-alanine + 48.914 L-asparagine + 38.652 L-arginine + 50.265 L-threonine + 10.753 L-cysteine + 9.573 L-tryptophan + 18.868 L-methionine + 84.561 L-leucine + 53.476 L-valine + 54.866 L-isoleucine + 63.641 L-lysine + 38.997 L-proline + 19.398 L-histidine + 38.108 L-phenylalanine + 29.886 L-tyrosine => dummy  (cytoplasm)

1031. (R)-4'-Phosphopantothenate:L-cysteine ligase
   ATP + L-cysteine + (R)-4-phosphopantothenic acid => 4 H+ + AMP + diphosphate + N-[(R)-4-phosphonopantothenoyl]-L-cysteine  (cytoplasm)
   Genes: KLMA_80113

1032. N-[(R)-4'-Phosphopantothenoyl]-L-cysteine carboxy-lyase
   H+ + N-[(R)-4-phosphonopantothenoyl]-L-cysteine => CO2 + pantetheine 4-phosphate  (cytoplasm)
   Genes: KLMA_60162

1033. ATP:pantetheine-4'-phosphate adenylyltransferase
   H+ + ATP + pantetheine 4-phosphate => diphosphate + 3-dephospho-CoA  (cytoplasm)
   Genes: KLMA_80200

1034. ATP:dephospho-CoA 3'-phosphotransferase
   ATP + 3-dephospho-CoA => H+ + ADP + CoA  (cytoplasm)
   Genes: KLMA_50578

1035. Dephospho-CoA nucleotidohydrolase
   H2O + 3-dephospho-CoA => 2 H+ + AMP + pantetheine 4-phosphate  (cytoplasm)
   Genes: KLMA_10559

1036. N-[(R)-4'-Phosphopantothenoyl]-L-cysteine carboxy-lyase
   H+ + N-[(R)-4-phosphonopantothenoyl]-L-cysteine => CO2 + pantetheine 4-phosphate  (cytoplasm)
   Genes: KLMA_30254

1037. (R)-4'-Phosphopantothenate:L-cysteine ligase
   CTP + L-cysteine + (R)-4-phosphopantothenic acid => 4 H+ + diphosphate + CMP + N-[(R)-4-phosphonopantothenoyl]-L-cysteine  (cytoplasm)
   Genes: KLMA_80113

1038. L-Cysteine:tRNA(Cys) ligase (AMP-forming)
   ATP + L-cysteine + tRNA(Cys), cytoplasmic => AMP + diphosphate + Cys-tRNA(Cys)  (cytoplasm)
   Genes: KLMA_10137

1039. r_KLMA_10007_peptide_translation
   981 ATP + 1962 H2O + 981 GTP + 28 Val-tRNA(Val) + 40 Ile-tRNA(Ile) + 49 Leu-tRNA(Leu) + 5 Trp-tRNA(Trp) + 23 Met-tRNA(Met) + 11 Cys-tRNA(Cys) + 14 His-tRNA(His) + 18 Tyr-tRNA(Tyr) + 37 Ala-tRNA(Ala) + 23 Asn-tRNA(Asn) + 16 Gln-tRNA(Gln) + 33 Gly-tRNA(Gly) + 33 Lys-tRNA(Lys) + 24 Phe-tRNA(Phe) + 21 Pro-tRNA(Pro) + 28 Ser-tRNA(Ser) + 22 Thr-tRNA(Thr) + 27 Asp-tRNA(Asp) + 13 s_0428 + 25 s_0748 => 1962 H+ + 981 ADP + 1962 phosphate + 981 GDP + 28 tRNA(Val), cytoplasmic + 40 tRNA(Ile), cytoplasmic + 49 tRNA(Leu), cytoplasmic + 5 tRNA(Trp), cytoplasmic + 23 tRNA(Met), cytoplasmic + 11 tRNA(Cys), cytoplasmic + 14 tRNA(His), cytoplasmic + 18 tRNA(Tyr), cytoplasmic + 37 tRNA(Ala), cytoplasmic + 23 tRNA(Asn), cytoplasmic + 16 tRNA(Gln), cytoplasmic + 33 tRNA(Gly), cytoplasmic + 33 tRNA(Lys), cytoplasmic + 24 tRNA(Phe), cytoplasmic + 21 tRNA(Pro), cytoplasmic + 28 tRNA(Ser), cytoplasmic + 22 tRNA(Thr), cytoplasmic + 27 tRNA(Asp), cytoplasmic + KLMA 10007 peptide + 13 s_1583 + 25 s_1591  (cytoplasm)

1040. KLMA_10007 folding into c
   KLMA 10007 peptide => KLMA 10007 folding  (cytoplasm)

1041. r_0982_1_complex_formation
   KLMA 10007 folding => r 0982 1 complex  (cytoplasm)

1042. KLMA_10007 Misfolding
   KLMA 10007 folding => KLMA 10007 misfolding  (cytoplasm)

1043. KLMA_10007 Misfolding
   KLMA 10007 misfolding => KLMA 10007 subunit  (cytoplasm)

1044. r_KLMA_10007_subunit_degradation
   635 ATP + 635 H2O + KLMA 10007 subunit => 635 H+ + 635 ADP + 635 phosphate + 33 L-glycine + 28 L-serine + 25 L-glutamate + 16 L-glutamine + 27 L-aspartate + 37 L-alanine + 23 L-asparagine + 13 L-arginine + 22 L-threonine + 11 L-cysteine + 5 L-tryptophan + 23 L-methionine + 49 L-leucine + 28 L-valine + 40 L-isoleucine + 33 L-lysine + 21 L-proline + 14 L-histidine + 24 L-phenylalanine + 18 L-tyrosine  (cytoplasm)

1045. L-Arginine amidinohydrolase
   H2O + L-arginine => H+ + urea + L-ornithine  (cytoplasm)
   Genes: KLMA_50024

1046. Urea:carbon-dioxide ligase (ADP-forming)
   ATP + bicarbonate + urea => H+ + ADP + phosphate + urea-1-carboxylic acid  (cytoplasm)
   Genes: KLMA_40362

1047. urea-1-carboxylate amidohydrolase
   3 H+ + H2O + urea-1-carboxylic acid => 2 CO2 + 2 ammonium  (cytoplasm)
   Genes: KLMA_40362

1048. L-Ornithine:2-oxo-acid aminotransferase
   H+ + 2-oxoglutarate + L-ornithine => L-glutamate + L-glutamic 5-semialdehyde  (cytoplasm)
   Genes: KLMA_50178

1049. 5-Amino-2-oxopentanoate:2-oxoglutarate aminotransferase
   L-glutamate + 3-(imidazol-4-yl)-2-oxopropyl dihydrogen phosphate => 2-oxoglutarate + L-histidinol phosphate  (cytoplasm)
   Genes: KLMA_80165

1050. N6,N6,N6-Trimethyl-L-lysine,2-oxoglutarate:oxygen oxidoreductase (3-hydroxylating)
   H+ + 2-oxoglutarate + oxygen + N6,N6,N6-trimethyl-L-lysine => CO2 + succinate + 3-hydroxy-N6,N6,N6-trimethyl-L-lysine  (cytoplasm)
   Genes: KLMA_10537

1051. L-erythro-4-hydroxyglutamate:2-oxoglutarate aminotransferase
   2-oxoglutarate + erythro-4-hydroxy-L-glutamic acid => H+ + L-glutamate + D-4-hydroxy-2-oxoglutarate  (cytoplasm)
   Genes: KLMA_20153

1052. 5-[(5-phospho-1-deoxy-D-ribulos-1-ylamino)methylideneamino]-1-(5-phospho-D-ribosyl)imidazole-4-carboxamide[c]+L-glutamine[c]<=>AICAR[c]+D-erythro-1-(imidazol-4-yl)glycerol 3-phosphate[c]+L-glutamate[c]
   H+ + L-glutamate + AICAR + D-erythro-1-(imidazol-4-yl)glycerol 3-phosphate => L-glutamine + 5-[(5-phospho-1-deoxy-D-ribulos-1-ylamino)methylideneamino]-1-(5-phospho-D-ribosyl)imidazole-4-carboxamide  (cytoplasm)
   Genes: KLMA_20413

1053. N-(5'-Phospho-D-ribosylformimino)-5-amino-1- (5''-phospho-D-ribosyl)-4-imidazolecarboxamide ketol-isomerase
   5-[(5-phospho-1-deoxy-D-ribulos-1-ylamino)methylideneamino]-1-(5-phospho-D-ribosyl)imidazole-4-carboxamide => 1-(5-phospho-D-ribosyl)-5-[(5-phospho-D-ribosylamino)methylideneamino]imidazole-4-carboxamide  (cytoplasm)
   Genes: KLMA_50477

1054. UTP:L-glutamine amido-ligase (ADP-forming)
   ATP + H2O + UTP + L-glutamine => 2 H+ + ADP + phosphate + CTP + L-glutamate  (cytoplasm)
   Genes: KLMA_70086

1055. CTP:phosphatidate cytidyltransferase
   H+ + phosphatidate + CTP => diphosphate + CDP-diacylglycerol  (cytoplasm)
   Genes: KLMA_60275

1056. CDP-diacylglycerol:myo-inositol 3-phosphatidyltransferase
   myo-inositol + CDP-diacylglycerol => H+ + 1-phosphatidyl-1D-myo-inositol + CMP  (cytoplasm)
   Genes: KLMA_50434

1057. ATP:1-Phosphatidyl-1D-myo-inositol 4-phosphotransferase
   ATP + 1-phosphatidyl-1D-myo-inositol => H+ + ADP + 1-phosphatidyl-1D-myo-inositol 4-phosphate  (cytoplasm)
   Genes: KLMA_30155

1058. ATP:1-phosphatidyl-1D-myo-inositol-4-phosphate 5-phosphotransferase
   ATP + 1-phosphatidyl-1D-myo-inositol 4-phosphate => H+ + ADP + 1-phosphatidyl-D-myo-inositol 4,5-bisphosphate  (cytoplasm)
   Genes: KLMA_50129

1059. Phosphatidyl-myo-inositol-4,5-bisphosphate 4-phosphohydrolase
   H2O + 1-phosphatidyl-D-myo-inositol 4,5-bisphosphate => phosphate + 1-phosphatidyl-1D-myo-inositol 4-phosphate  (cytoplasm)
   Genes: KLMA_50389

1060. 1-Phosphatidyl-1D-myo-inositol 3,4-bisphosphate 3-phosphohydrolase
   phosphate + 1-phosphatidyl-1D-myo-inositol 4-phosphate => H2O + 1-phosphatidyl-1D-myo-inositol 3,4-bisphosphate  (cytoplasm)
   Genes: KLMA_30028

1061. 1-Phosphatidyl-1D-myo-inositol 3,4-bisphosphate 3-phosphohydrolase
   H2O + 1-phosphatidyl-1D-myo-inositol 3,4-bisphosphate => phosphate + 1-phosphatidyl-1D-myo-inositol 4-phosphate  (cytoplasm)
   Genes: KLMA_30028

1062. 1-Phosphatidyl-1D-myo-inositol 3,4-bisphosphate 3-phosphohydrolase
   phosphate + 1-phosphatidyl-1D-myo-inositol 4-phosphate => H2O + 1-phosphatidyl-1D-myo-inositol 3,4-bisphosphate  (cytoplasm)
   Genes: KLMA_70102

1063. 1-Phosphatidyl-1D-myo-inositol 3,4-bisphosphate 3-phosphohydrolase
   H2O + 1-phosphatidyl-1D-myo-inositol 3,4-bisphosphate => phosphate + 1-phosphatidyl-1D-myo-inositol 4-phosphate  (cytoplasm)
   Genes: KLMA_70102

1064. Phosphatidyl-myo-inositol-4,5-bisphosphate 4-phosphohydrolase
   H2O + 1-phosphatidyl-D-myo-inositol 4,5-bisphosphate => phosphate + 1-phosphatidyl-1D-myo-inositol 4-phosphate  (cytoplasm)
   Genes: KLMA_60227

1065. Phosphatidyl-myo-inositol-4,5-bisphosphate 4-phosphohydrolase
   H2O + 1-phosphatidyl-D-myo-inositol 4,5-bisphosphate => phosphate + 1-phosphatidyl-1D-myo-inositol 4-phosphate  (cytoplasm)
   Genes: KLMA_60281

1066. Phosphatidylinositol-3,4,5-trisphosphate 3-phosphohydrolase
   phosphate + 1-phosphatidyl-D-myo-inositol 4,5-bisphosphate => H2O + phosphatidylinositol-3,4,5-trisphosphate  (cytoplasm)
   Genes: KLMA_60260

1067. Phosphatidylinositol-3,4,5-trisphosphate 3-phosphohydrolase
   H2O + phosphatidylinositol-3,4,5-trisphosphate => phosphate + 1-phosphatidyl-D-myo-inositol 4,5-bisphosphate  (cytoplasm)
   Genes: KLMA_60260

1068. ATP:1-Phosphatidyl-1D-myo-inositol 4-phosphotransferase
   ATP + 1-phosphatidyl-1D-myo-inositol => H+ + ADP + 1-phosphatidyl-1D-myo-inositol 4-phosphate  (cytoplasm)
   Genes: KLMA_10108

1069. ATP:1-Phosphatidyl-1D-myo-inositol 4-phosphotransferase
   ATP + 1-phosphatidyl-1D-myo-inositol => H+ + ADP + 1-phosphatidyl-1D-myo-inositol 4-phosphate  (cytoplasm)
   Genes: KLMA_30314

1070. ATP:1-phosphatidyl-1D-myo-inositol 3-phosphotransferase
   ATP + 1-phosphatidyl-1D-myo-inositol => H+ + ADP + 1-phosphatidyl-1D-myo-inositol 3-phosphate  (cytoplasm)
   Genes: KLMA_50575

1071. 1-Phosphatidyl-1D-myo-inositol 3-phosphate 3-phosphohydrolase
   H2O + 1-phosphatidyl-1D-myo-inositol 3-phosphate => phosphate + 1-phosphatidyl-1D-myo-inositol  (cytoplasm)
   Genes: KLMA_30028

1072. acyl-CoA:1-acyl-sn-glycero-3-phosphoinositol O-acyltransferase
   CoA + 1-phosphatidyl-1D-myo-inositol => acyl-CoA + 1-acylglycerophosphoinositol  (cytoplasm)
   Genes: KLMA_40179

1073. acyl-CoA:sn-glycerol-3-phosphate 1-O-acyltransferase
   acyl-CoA + glycerol 3-phosphate => CoA + 1-acyl-sn-glycerol 3-phosphate  (cytoplasm)
   Genes: KLMA_30327

1074. acyl-CoA:1-acyl-sn-glycerol-3-phosphate 2-O-acyltransferase
   acyl-CoA + 1-acyl-sn-glycerol 3-phosphate => CoA + phosphatidate  (cytoplasm)
   Genes: KLMA_60451

1075. 1,2-diacyl-sn-glycerol[c]+CTP[c]<=>CDP[c]+phosphatidate[c]
   H+ + phosphatidate + CDP => 1,2-diacyl-sn-glycerol + CTP  (cytoplasm)
   Genes: KLMA_20319

1076. CTP:choline-phosphate cytidylyltransferase
   2 H+ + choline phosphate + CTP => diphosphate + CDP-choline  (cytoplasm)
   Genes: KLMA_60090

1077. CDP-choline:1,2-diacyl-sn-glycerol cholinephosphotransferase
   1,2-diacyl-sn-glycerol + CDP-choline => H+ + CMP + phosphatidylcholine  (cytoplasm)
   Genes: KLMA_60263

1078. Phosphatidylcholine phosphatidohydrolase
   H2O + phosphatidylcholine => 2 H+ + phosphatidate + choline  (cytoplasm)
   Genes: KLMA_40231

1079. ATP:choline phosphotransferase
   ATP + choline => H+ + ADP + choline phosphate  (cytoplasm)
   Genes: KLMA_50492

1080. choline[c]+NAD[c]<=>betaine aldehyde[c]+H+[c]+NADH[c]
   NAD + choline => H+ + NADH + betaine aldehyde  (cytoplasm)
   Genes: KLMA_40102

1081. choline[c]+NAD[c]<=>betaine aldehyde[c]+H+[c]+NADH[c]
   H+ + NADH + betaine aldehyde => NAD + choline  (cytoplasm)
   Genes: KLMA_40102

1082. choline[c]+NAD[c]<=>betaine aldehyde[c]+H+[c]+NADH[c]
   NAD + choline => H+ + NADH + betaine aldehyde  (cytoplasm)
   Genes: KLMA_40220